KBase model GCF_000283615.1: Lysine biosynthesis
Organism: Tetragenococcus halophilus NBRC 12172
10 reactions and 6 genes.
The model file names no subsystems; reactions are grouped by the subsystem or pathway that their identifiers have in BiGG, VMH, KEGG or MetaCyc, so a group may be only a fragment of its pathway.

- 2-Oxoglutarate + N-acetyl-LL-2,6-diaminopimelate <-> L-Glutamate + L-2-Acetamido-6-oxopimelate in the cytosol. Acetyl-L,L-diaminopimelate aminotransferase (EC 2.6.1.-), encoded by TEH_RS03765.
- H2O + Acetyl-CoA + tetrahydrodipicolinate <-> CoA + L-2-Acetamido-6-oxopimelate in the cytosol. Acetyl-CoA:L-2,3,4,5-tetrahydrodipicolinate N2-acetyltransferase (EC 2.3.1.89), encoded by TEH_RS03095.
- H2O + N-acetyl-LL-2,6-diaminopimelate <-> Acetate + LL-2,6-Diaminopimelate in the cytosol. N6-Acetyl-LL-2,6-diaminoheptanedioate amidohydrolase (EC 3.5.1.47), encoded by TEH_RS03110.
- LL-2,6-Diaminopimelate <-> meso-2,6-Diaminopimelate in the cytosol. LL-2,6-Diaminoheptanedioate 2-epimerase (EC 5.1.1.7), encoded by TEH_RS03120.
- H2O + NADP + meso-2,6-Diaminopimelate <-> NADPH + NH3 + H+ + L-2-Amino-6-oxopimelate in the cytosol. meso-2,6-diaminoheptanedioate:NADP+ oxidoreductase (deaminating) (EC 1.4.1.16), encoded by TEH_RS01810.
- L-2-Amino-6-oxopimelate -> H2O + H+ + tetrahydrodipicolinate in the cytosol. rxn03012 (EC 3.5.99.-), no gene assigned.
- H+ + meso-2,6-Diaminopimelate -> CO2 + L-Lysine in the cytosol. meso-2,6-diaminoheptanedioate carboxy-lyase (L-lysine-forming) (EC 4.1.1.20), encoded by TEH_RS03115.
- ATP + meso-2,6-Diaminopimelate + UDP-N-acetylmuramoyl-L-alanyl-D-glutamate -> ADP + Phosphate + H+ + UDP-N-acetylmuramoyl-L-alanyl-D-gamma-glutamyl-meso-2-6-diaminopimelate in the cytosol. UDP-N-acetylmuramoyl-L-alanyl-D-glutamate:(L)-meso-2,6-diaminoheptanedioate gamma-ligase (ADP-forming) (EC 6.3.2.13), no gene assigned.
- ATP + Ala-Ala + UDP-N-acetylmuramoyl-L-alanyl-D-gamma-glutamyl-meso-2-6-diaminopimelate -> ADP + Phosphate + H+ + UDP-N-acetylmuramoyl-L-alanyl-D-glutamyl-6-carboxy-L-lysyl-D-alanyl- D-alanine in the cytosol. UDP-N-acetylmuramoyl-L-alanyl-D-glutamyl-meso-2,6-diaminoheptanedioate:D-alanyl-D-alanine ligase(ADP-forming) (EC 6.3.2.10, 6.3.2.15), no gene assigned.
- NADPH + H+ + Dihydrodipicolinate -> NADP + tetrahydrodipicolinate in the cytosol. 2,3,4,5-Tetrahydrodipicolinate:NADP+ oxidoreductase (EC 1.3.1.26), no gene assigned.